filtered-Reactions.tbl (DriesClose/Validation-PaRMMoSaHN): menaquinol-10 biosynthesis
Organism: an organism or community that the file does not name
3 reactions and 1 gene.

1. rxn04674 (rxn04674_c0), EC 2.1.1.163
   S-Adenosyl-L-methionine + Demethylphylloquinone -> H+ + S-Adenosyl-homocysteine + Vitamin K1  (cytosol)
   Genes: EABAIN_09005

2. S-adenosylmethione:2-demthylmenaquinole methyltransferase (menaquinone 8) (rxn08130_c0), EC 2.1.1.163
   S-Adenosyl-L-methionine + 2-Demethylmenaquinol 8 -> H+ + S-Adenosyl-homocysteine + Menaquinol 8  (cytosol)
   Genes: EABAIN_09005

3. RXN-9220 (rxn25456_c0), EC 2.1.1.163
   S-Adenosyl-L-methionine + 2-[(2E,6E,10E,14E,18E)-3,7,11,15,19,23-hexamethyltetracosa-2,6,10,14,18,22-hexaen-1-yl]naphthalene-1,4-diol -> H+ + S-Adenosyl-homocysteine + Menaquinol6  (cytosol)
   Genes: EABAIN_09005